# Nucleotide metabolism - Bordetella parapertussis Bpp5
KEGG pathway bpar01232
Organism: Bordetella parapertussis Bpp5 (Prokaryotes > Bacteria > Betaproteobacteria > Bordetella)
The steps and any description are KEGG's general ones. This genome's genes are matched to them by orthology.
Only part of this genome's gene assignments is listed here.
Class: Pathway map

Deoxyribonucleotide biosynthesis, ADP/GDP/CDP/UDP => dATP/dGTP/dCTP/dUTP (module M00053, complete in this genome):
Step 1: ADP => dADP. dADP + Thioredoxin disulfide + H2O <=> Thioredoxin + ADP (R02017, EC 1.17.4.1). Catalysed by ribonucleoside-diphosphate reductase alpha chain: nrdA (BN117_3977); ribonucleoside-diphosphate reductase beta chain: nrdB (BN117_3978).
Step 2: dADP <=> dATP. ATP + dADP <=> ADP + dATP (R01137, EC 2.7.4.6). Catalysed by nucleoside-diphosphate kinase: ndk (BN117_2931).
Step 3: New starting compound: GDP => dGDP. dGDP + Thioredoxin disulfide + H2O <=> GDP + Thioredoxin (R02019, EC 1.17.4.1). Catalysed by ribonucleoside-diphosphate reductase alpha chain: nrdA; ribonucleoside-diphosphate reductase beta chain: nrdB.
Step 4: dGDP <=> dGTP. ATP + dGDP <=> ADP + dGTP (R01857, EC 2.7.4.6). Catalysed by nucleoside-diphosphate kinase: ndk.
Step 5: New starting compound: CDP => dCDP. dCDP + Thioredoxin disulfide + H2O <=> Thioredoxin + CDP (R02024, EC 1.17.4.1). Catalysed by ribonucleoside-diphosphate reductase alpha chain: nrdA; ribonucleoside-diphosphate reductase beta chain: nrdB.
Step 6: dCDP <=> dCTP. ATP + dCDP <=> ADP + dCTP (R02326, EC 2.7.4.6). Catalysed by nucleoside-diphosphate kinase: ndk.
Step 7: New starting compound: UDP <=> dUDP. dUDP + Thioredoxin disulfide + H2O <=> Thioredoxin + UDP (R02018, EC 1.17.4.1). Catalysed by ribonucleoside-diphosphate reductase alpha chain: nrdA; ribonucleoside-diphosphate reductase beta chain: nrdB.
Step 8: dUDP <=> dUTP. ATP + dUDP <=> ADP + dUTP (R02331, EC 2.7.4.6). Catalysed by nucleoside-diphosphate kinase: ndk.

Pyrimidine deoxyribonucleotide biosynthesis, UDP => dTTP (module M00938, complete in this genome):
Step 1: UDP <=> dUDP. Reaction R02018 (nrdA, nrdB), as in step 7 of module M00053.
Step 2: dUDP <=> dUTP. Reaction R02331 (ndk), as in step 8 of module M00053.
Step 3: dUTP => dUMP. dUTP + H2O <=> dUMP + Diphosphate (R02100, EC 3.6.1.23). Catalysed by dUTP diphosphatase: dnaS (BN117_2044).
Step 4: dUMP => dTMP. dUMP + 5,10-Methylenetetrahydrofolate <=> Dihydrofolate + dTMP (R02101, EC 2.1.1.45). Catalysed by thymidylate synthase: BN117_0818.
Step 5: dTMP => dTDP. ATP + dTMP <=> ADP + dTDP (R02094, EC 2.7.4.9). Catalysed by dTMP kinase: tmk (BN117_2470).
Step 6: dTDP <=> dTTP. ATP + dTDP <=> ADP + dTTP (R02093, EC 2.7.4.6). Catalysed by nucleoside-diphosphate kinase: ndk.

Guanine ribonucleotide biosynthesis, IMP => GDP,GTP (module M00050, complete in this genome):
Step 1: IMP => Xanthosine 5'-phosphate. IMP + NAD+ + H2O <=> Xanthosine 5'-phosphate + NADH + H+ (R01130, EC 1.1.1.205). Catalysed by IMP dehydrogenase: guaB (BN117_2204).
Step 2: Xanthosine 5'-phosphate => GMP. ATP + Xanthosine 5'-phosphate + Ammonia <=> AMP + Diphosphate + GMP (R01230, EC 6.3.5.2). Catalysed by GMP synthase (glutamine-hydrolysing): guaA (BN117_2205), BN117_2456. Alternatively: ATP + Xanthosine 5'-phosphate + L-Glutamine + H2O <=> AMP + Diphosphate + GMP + L-Glutamate (R01231, EC 6.3.5.2). Catalysed by GMP synthase (glutamine-hydrolysing): guaA, BN117_2456.
Step 3: GMP <=> GDP. ATP + GMP <=> ADP + GDP (R00332, EC 2.7.4.8). Catalysed by guanylate kinase: gmK (BN117_2705).
Step 4: GDP <=> GTP. ATP + GDP <=> ADP + GTP (R00330, EC 2.7.4.6). Catalysed by nucleoside-diphosphate kinase: ndk.

Pyrimidine ribonucleotide biosynthesis, UMP => UDP/UTP,CDP/CTP (module M00052, complete in this genome):
Step 1: UMP <=> UDP. ATP + UMP <=> ADP + UDP (R00158, EC 2.7.4.22). Catalysed by uridylate kinase: pyrH (BN117_2440).
Step 2: UDP <=> UTP. ATP + UDP <=> ADP + UTP (R00156, EC 2.7.4.6). Catalysed by nucleoside-diphosphate kinase: ndk.
Step 3: UTP => CTP. ATP + UTP + Ammonia <=> ADP + Orthophosphate + CTP (R00571, EC 6.3.4.2). Catalysed by CTP synthase: pyrG (BN117_3219). Alternatively: ATP + UTP + L-Glutamine + H2O <=> ADP + Orthophosphate + CTP + L-Glutamate (R00573, EC 6.3.4.2). Catalysed by CTP synthase: pyrG.
Step 4: CTP <=> CDP. ATP + CDP <=> ADP + CTP (R00570, EC 2.7.4.6). Catalysed by nucleoside-diphosphate kinase: ndk.

Adenine ribonucleotide biosynthesis, IMP => ADP,ATP (module M00049, complete in this genome):
Step 1: IMP => N6-(1,2-Dicarboxyethyl)-AMP. GTP + IMP + L-Aspartate <=> GDP + Orthophosphate + N6-(1,2-Dicarboxyethyl)-AMP (R01135, EC 6.3.4.4). Catalysed by adenylosuccinate synthase: purA (BN117_2917).
Step 2: N6-(1,2-Dicarboxyethyl)-AMP => AMP. N6-(1,2-Dicarboxyethyl)-AMP <=> Fumarate + AMP (R01083, EC 4.3.2.2). Catalysed by adenylosuccinate lyase: purB (BN117_1832).
Step 3: AMP <=> ADP. ATP + AMP <=> 2 ADP (R00127, EC 2.7.4.3). Catalysed by adenylate kinase: adK (BN117_1885).
Step 4: ADP <=> ATP. ATP + NDP <=> ADP + Nucleoside triphosphate (R00331, EC 2.7.4.6). Catalysed by nucleoside-diphosphate kinase: ndk.

Adenine ribonucleotide degradation, AMP => Urate (module M00958, partly present):
Step 1: AMP => IMP. Reaction R00181.
Step 2: IMP => Inosine. IMP + H2O <=> Inosine + Orthophosphate (R01126, EC 3.1.3.5). Catalysed by 5'-nucleotidase: BN117_0428; 5'/3'-nucleotidase: surE (BN117_2755).
Step 3: From the substrate of step 1: AMP => Adenosine. AMP + H2O <=> Adenosine + Orthophosphate (R00183, EC 3.1.3.5). Catalysed by 5'-nucleotidase: BN117_0428; 5'/3'-nucleotidase: surE.
Step 4: Adenosine => Inosine. Adenosine + H2O <=> Inosine + Ammonia (R01560, EC 3.5.4.4). Catalysed by purine-nucleoside/S-methyl-5'-thioadenosine phosphorylase / adenosine deaminase: BN117_3161.
Step 5: Inosine <=> Hypoxanthine. Inosine + Orthophosphate <=> Hypoxanthine + alpha-D-Ribose 1-phosphate (R01863, EC 2.4.2.1). Catalysed by purine-nucleoside/S-methyl-5'-thioadenosine phosphorylase / adenosine deaminase: BN117_3161.
Step 6: Hypoxanthine => Xanthine. Reaction R01768 or R01769.
Step 7: Xanthine => Urate. Reaction R02103 or R02107.

Guanine ribonucleotide degradation, GMP => Urate (module M00959, partly present):
Step 1: GMP => Guanosine. GMP + H2O <=> Guanosine + Orthophosphate (R01227, EC 3.1.3.5). Catalysed by 5'-nucleotidase: BN117_0428; 5'/3'-nucleotidase: surE.
Step 2: Guanosine <=> Guanine. Guanosine + Orthophosphate <=> Guanine + alpha-D-Ribose 1-phosphate (R02147, EC 2.4.2.1). Catalysed by purine-nucleoside/S-methyl-5'-thioadenosine phosphorylase / adenosine deaminase: BN117_3161.
Step 3: Guanine => Xanthine. Guanine + H2O <=> Xanthine + Ammonia (R01676, EC 3.5.4.3). Catalysed by guanine deaminase: BN117_3711.
Step 4: Xanthine => Urate. Reaction R02103 or R02107.

Further reactions:
* AMP => Adenine. AMP + H2O <=> Adenine + D-Ribose 5-phosphate (R00182, EC 3.2.2.4). Catalysed by AMP nucleosidase: amn (BN117_2700).
* Adenine <=> AMP. AMP + Diphosphate <=> Adenine + 5-Phospho-alpha-D-ribose 1-diphosphate (R00190, EC 2.4.2.7). Catalysed by adenine phosphoribosyltransferase: apt (BN117_4094).
* Adenine => Hypoxanthine. Adenine + H2O <=> Hypoxanthine + Ammonia (R01244, EC 3.5.4.2). Catalysed by adenine deaminase: add (BN117_3614).
* dGTP => Deoxyguanosine. dGTP + H2O <=> Deoxyguanosine + Triphosphate (R01856, EC 3.1.5.1). Catalysed by dGTPase: BN117_0073.
* dGMP => Deoxyguanosine. dGMP + H2O <=> Deoxyguanosine + Orthophosphate (R01968, EC 3.1.3.5). Catalysed by 5'-nucleotidase: BN117_0428; 5'/3'-nucleotidase: surE.
* dGMP <=> dGDP. ATP + dGMP <=> ADP + dGDP (R02090, EC 2.7.4.8). Catalysed by guanylate kinase: gmK.
* Uracil => UMP. UMP + Diphosphate <=> Uracil + 5-Phospho-alpha-D-ribose 1-diphosphate (R00966, EC 2.4.2.9). Catalysed by uracil phosphoribosyltransferase: uraP (BN117_3503).
* UMP => Uridine. UMP + H2O <=> Uridine + Orthophosphate (R00963, EC 3.1.3.5). Catalysed by 5'-nucleotidase: BN117_0428; 5'/3'-nucleotidase: surE.
* CMP => Cytidine. CMP + H2O <=> Cytidine + Orthophosphate (R00511, EC 3.1.3.5). Catalysed by 5'-nucleotidase: BN117_0428; 5'/3'-nucleotidase: surE.
* CMP <=> CDP. ATP + CMP <=> ADP + CDP (R00512, EC 2.7.4.25). Catalysed by CMP/dCMP kinase: cmk (BN117_1657).
* dUMP => dUDP. ATP + dUMP <=> ADP + dUDP (R02098, EC 2.7.4.9). Catalysed by dTMP kinase: tmk.
* dUMP => Deoxyuridine. dUMP + H2O <=> Deoxyuridine + Orthophosphate (R02102, EC 3.1.3.5). Catalysed by 5'-nucleotidase: BN117_0428; 5'/3'-nucleotidase: surE.
* dCMP => Deoxycytidine. dCMP + H2O <=> Deoxycytidine + Orthophosphate (R01664, EC 3.1.3.5). Catalysed by 5'-nucleotidase: BN117_0428; 5'/3'-nucleotidase: surE.
* dCMP <=> dCDP. ATP + dCMP <=> ADP + dCDP (R01665, EC 2.7.4.25). Catalysed by CMP/dCMP kinase: cmk.
* dCTP => dUTP. dCTP + H2O <=> dUTP + Ammonia (R02325, EC 3.5.4.13). Catalysed by dCTP deaminase: dcd (BN117_0791).
* dTMP => Thymidine. dTMP + H2O <=> Thymidine + Orthophosphate (R01569, EC 3.1.3.5). Catalysed by 5'-nucleotidase: BN117_0428; 5'/3'-nucleotidase: surE.
* dTTP => dTMP. dTTP + H2O <=> dTMP + Diphosphate (R11323, EC 3.6.1.-). Catalysed by nucleoside triphosphate pyrophosphatase: BN117_1742.
* Adenosine <=> AMP. ATP + Adenosine <=> ADP + AMP (R00185, EC 2.7.1.20). Catalysed by adenosine kinase: BN117_3987.
* Adenosine <=> Adenine. Adenosine + Orthophosphate <=> Adenine + alpha-D-Ribose 1-phosphate (R01561, EC 2.4.2.1). Catalysed by purine-nucleoside/S-methyl-5'-thioadenosine phosphorylase / adenosine deaminase: BN117_3161.
* Xanthosine 5'-phosphate => Xanthosine. Xanthosine 5'-phosphate + H2O <=> Xanthosine + Orthophosphate (R02719, EC 3.1.3.5). Catalysed by 5'-nucleotidase: BN117_0428; 5'/3'-nucleotidase: surE.
* UTP => UMP. UTP + H2O <=> UMP + Diphosphate (R00662, EC 3.6.1.-). Catalysed by nucleoside triphosphate pyrophosphatase: BN117_1742.
* CTP => CMP. CTP + H2O <=> CMP + Diphosphate (R00515, EC 3.6.1.-). Catalysed by nucleoside triphosphate pyrophosphatase: BN117_1742.
* XTP => Xanthosine 5'-phosphate. XTP + H2O <=> Xanthosine 5'-phosphate + Diphosphate (R02720, EC 3.6.1.66). Catalysed by XTP/dITP diphosphohydrolase: BN117_2691.
* dIDP <=> dITP. ATP + dIDP <=> ADP + dITP (R03530, EC 2.7.4.6). Catalysed by nucleoside-diphosphate kinase: ndk.
* dITP => 2'-Deoxyinosine 5'-phosphate. dITP + H2O <=> 2'-Deoxyinosine 5'-phosphate + Diphosphate (R03531, EC 3.6.1.66). Catalysed by XTP/dITP diphosphohydrolase: BN117_2691.
* 2'-Deoxyinosine 5'-phosphate => Deoxyinosine. 2'-Deoxyinosine 5'-phosphate + H2O <=> Deoxyinosine + Orthophosphate (R12958, EC 3.1.3.5). Catalysed by 5'-nucleotidase: BN117_0428; 5'/3'-nucleotidase: surE.
* IDP <=> ITP. ATP + IDP <=> ADP + ITP (R00722, EC 2.7.4.6). Catalysed by nucleoside-diphosphate kinase: ndk.
* dAMP <=> dADP. ATP + dAMP <=> ADP + dADP (R01547, EC 2.7.4.3). Catalysed by adenylate kinase: adK.
* dAMP => Deoxyadenosine. dAMP + H2O <=> Deoxyadenosine + Orthophosphate (R02088, EC 3.1.3.5). Catalysed by 5'-nucleotidase: BN117_0428; 5'/3'-nucleotidase: surE.

Modules complete in this genome:
* Adenine ribonucleotide biosynthesis, IMP => ADP,ATP (M00049)
* Guanine ribonucleotide biosynthesis, IMP => GDP,GTP (M00050)
* Pyrimidine ribonucleotide biosynthesis, UMP => UDP/UTP,CDP/CTP (M00052)
* Deoxyribonucleotide biosynthesis, ADP/GDP/CDP/UDP => dATP/dGTP/dCTP/dUTP (M00053)
* Pyrimidine deoxyribonucleotide biosynthesis, UDP => dTTP (M00938)
